bin7.mdl (vicru93/Community-scale-metabolic-modelling-in-AD): genome-scale metabolic model of an organism or community that the file does not name
File bin7.mdl.xml in the GitHub repository vicru93/Community-scale-metabolic-modelling-in-AD.

The model has 627 reactions, 645 metabolites and 483 genes. Metabolites by compartment: cytosol 581, extracellular space 64.
The model file names no subsystems; reactions are grouped by the subsystem or pathway that their identifiers have in BiGG, VMH, KEGG or MetaCyc, so a group may be only a fragment of its pathway.

Subsystems (reactions, genes):
- Reactions with no subsystem: 74, 199
- Exchange and demand reactions: 66, 0
- Pyrimidine metabolism: 37, 27
- Purine metabolism: 37, 25
- Glycerophospholipid metabolism: 35, 13
- Transport: 29, 29
- Galactose metabolism: 15, 14
- Porphyrin and chlorophyll metabolism: 15, 0
- Arginine and proline metabolism: 13, 8
- Lipopolysaccharide biosynthesis: 12, 0
- Glycolysis / Gluconeogenesis: 11, 24
- Pentose phosphate pathway: 11, 20
- Histidine metabolism: 11, 2
- Transport, extracellular: 11, 2
- Glycine, serine and threonine metabolism: 10, 9
- Inorganic Ion Transport and Metabolism: 9, 17
- Terpenoid backbone biosynthesis: 8, 8
- Alanine, aspartate and glutamate metabolism: 8, 7
- Nicotinate and nicotinamide metabolism: 8, 7
- Amino sugar and nucleotide sugar metabolism: 8, 11
- Ubiquinone and other terpenoid-quinone biosynthesis: 8, 0
- Cysteine and methionine metabolism: 7, 8
- Starch and sucrose metabolism: 7, 14
- Riboflavin metabolism: 7, 3
- Alternate Carbon Metabolism: 7, 12
- One carbon pool by folate: 7, 7
- Fructose and mannose metabolism: 7, 11
- Transport, Inner Membrane: 7, 20
- Valine, leucine and isoleucine biosynthesis: 7, 0
- Fatty acid elongation: 7, 0
- Cofactor and Prosthetic Group Biosynthesis: 6, 0
- Pantothenate and CoA biosynthesis: 5, 4
- Lysine biosynthesis: 5, 0
- Pentose and glucuronate interconversions: 4, 9
- Propanoate metabolism: 4, 6
- Transport, Outer Membrane Porin: 4, 1
- Methane metabolism: 3, 8
- Folate biosynthesis: 3, 3
- Pyruvate metabolism: 3, 4
- Glycerolipid metabolism: 3, 8
- Nitrogen metabolism: 3, 0
- Peptidoglycan biosynthesis: 3, 0
- superpathway of chorismate metabolism: 3, 0
- Synthesis and degradation of ketone bodies: 3, 0
- D-Glutamine and D-glutamate metabolism: 3, 0
- Amino Acid Metabolism: 2, 2
- Murein Recycling: 2, 2
- Cysteine Metabolism: 2, 4
- Taurine and hypotaurine metabolism: 2, 2
- Phenylalanine metabolism: 2, 2
- Carbon fixation in photosynthetic organisms: 2, 6
- Phosphonate and phosphinate metabolism: 2, 3
- Murein Biosynthesis: 2, 2
- Transport, Nuclear: 2, 0
- Fatty Acid Degradation: 2, 0
- glycine betaine biosynthesis IV (from glycine): 2, 0
- Phenylalanine, tyrosine and tryptophan biosynthesis: 2, 0
- Valine, leucine and isoleucine degradation: 2, 0
- Citric Acid Cycle: 2, 0
- D-Alanine metabolism: 2, 0
- (aminomethyl)phosphonate degradation: 1, 2
- Selenoamino acid metabolism: 1, 2
- Purine and Pyrimidine Biosynthesis: 1, 4
- superoxide radicals degradation: 1, 2
- Glyoxylate and dicarboxylate metabolism: 1, 2
- rubber biosynthesis: 1, 2
- Butanoate metabolism: 1, 2
- Sulfur metabolism: 1, 2
- heterolactic fermentation: 1, 2
- Glutathione metabolism: 1, 3
- Methionine Metabolism: 1, 2
- Nucleotide Metabolism: 1, 2
- beta-Alanine metabolism: 1, 2
- Aminobenzoate degradation: 1, 2
- Cofactor and Prosthetic Group Metabolism: 1, 2
- sedoheptulose bisphosphate bypass: 1, 4
- pentose phosphate pathway (oxidative branch) I: 1, 2
- S-methyl-5'-thioadenosine degradation III: 1, 1
- UDP-N-acetyl-beta-L-fucosamine biosynthesis: 1, 4
- Entner-Doudoroff pathway III (semi-phosphorylative): 1, 2
- thioredoxin pathway: 1, 2
- thiazole biosynthesis I (facultative anaerobic bacteria): 1, 2
- glycogen degradation I: 1, 2
- thiazole component of thiamine diphosphate biosynthesis I: 1, 3
- Transport, Vacuolar: 1, 0
- Lysine degradation: 1, 0
- Tryptophan metabolism: 1, 0
- Nucleotide Salvage Pathway: 1, 0
- aminopropanol phosphate biosynthesis II: 1, 0
- L-lysine degradation VII: 1, 0
- Transport, Mitochondrial: 1, 0
- superpathway of (Kdo)2-lipid A biosynthesis: 1, 0
- Threonine and Lysine Metabolism: 1, 0
- Valine, leucine, and isoleucine metabolism: 1, 0
- L-lysine biosynthesis I: 1, 0
- Teichoic acid biosynthesis: 1, 0
- superpathway of phospholipid biosynthesis I (bacteria): 1, 0
- Fatty acid oxidation: 1, 0
- Fatty Acid Metabolism: 1, 0
- Lipids: 1, 0
- Fatty acid activation: 1, 0
- Thiamine metabolism: 1, 0
- Vitamin B6 metabolism: 1, 0

Biomass reaction GramNegativeBiomass: 0.0121667 DNA + 0.544167 Protein + 0.191167 mRNA + 0.00160004 CoA + 0.00160004 ACP + 0.00160004 NAD + 0.00160004 NADP + 0.00160004 K+ + 0.00160004 Mg + 0.00160004 fe3 + 0.00160004 Ca2+ + 0.00160004 Cl- + 0.00160004 Co2+ + 0.00160004 Cu2+ + 0.00160004 FAD + 0.00160004 Fe2+ + 0.00160004 Mn2+ + 0.00160004 Sulfate + 0.00160004 Zn2+ + 0.00160004 Pyridoxal phosphate + 0.00160004 Riboflavin + 0.00160004 S-Adenosyl-L-methionine + 0.00160004 10-Formyltetrahydrofolate + 0.00160004 Tetrahydrofolate + 0.00160004 5-Methyltetrahydrofolate + 0.00160004 GSH + 0.00160004 Heme + 0.00160004 Siroheme + 0.00160004 Spermidine + 0.00160004 Putrescine + 0.00160004 TPP + 0.00160004 Ubiquinone-8 + 0.00160004 2-Demethylmenaquinone 8 + 0.00160004 Menaquinone 8 + 0.00160004 Calomide + 0.0248035 Stearoylcardiolipin (B. subtilis) + 0.0248035 Phosphatidylglycerol dioctadecanoyl + 0.0248035 phosphatidylethanolamine dioctadecanoyl + 0.0320793 Lauroyl-KDO2-lipid IV(A) + 0.0320793 Bactoprenyl diphosphate + 0.0320793 Peptidoglycan polymer (n subunits) + 40 ATP + 40 H2O => 0.00160004 apo-ACP + 39.9984 Phosphate + 0.00160004 Dimethylbenzimidazole + 0.00160004 Cobinamide + 0.0320793 Peptidoglycan polymer (n-1 subunits) + 40 ADP + 40 H+ + Biomass